One subsystem of AGORA2 Escherichia coli P0299917 2, a genome-scale metabolic model of Escherichia coli P0299917 2, version 2.01: 4 reactions and 4 genes.

1. Adenine Phosphoribosyltransferase, EC 2.4.2.7, 2.4.2.8
   Adenine + 5-Phospho-alpha-D-ribose 1-diphosphate => AMP + Diphosphate  (cytosol)
   Genes: ECP02999172_RS02675

2. Guanine Phosphoribosyltransferase, EC 2.4.2.22, 2.4.2.7, 2.4.2.8
   Guanine + 5-Phospho-alpha-D-ribose 1-diphosphate => GMP + Diphosphate  (cytosol)
   Genes: ECP02999172_RS00620 or ECP02999172_RS01325

3. Hypoxanthine Phosphoribosyltransferase (Hypoxanthine), EC 2.4.2.8
   Hypoxanthine + 5-Phospho-alpha-D-ribose 1-diphosphate => IMP + Diphosphate  (cytosol)
   Genes: ECP02999172_RS00620

4. uracil phosphoribosyltransferase, EC 2.4.2.9
   5-Phospho-alpha-D-ribose 1-diphosphate + uracil => Diphosphate + UMP  (cytosol)
   Genes: ECP02999172_RS14435 and unknown gene

Subsystem: Nucleotide salvage pathway